# 2-Oxocarboxylic acid metabolism - Prevotella bivia
KEGG pathway pbiv01210
Organism: Prevotella bivia (Prokaryotes > Bacteria > Bacteroidota > Prevotella)
Genes are placed on KEGG's reference pathway by orthology. The organism may not use every step.
Class: Pathway map

## Pyruvate oxidation, pyruvate => acetyl-CoA (module M00307, complete in this genome)
(1) Pyruvate + Thiamin diphosphate => 2-(alpha-Hydroxyethyl)thiamine diphosphate. Reaction R00014. No gene is listed for this step.
(2) 2-(alpha-Hydroxyethyl)thiamine diphosphate + Enzyme N6-(lipoyl)lysine => [Dihydrolipoyllysine-residue acetyltransferase] S-acetyldihydrolipoyllysine + Thiamin diphosphate. Reaction R03270. No gene is listed for this step.
(3) [Dihydrolipoyllysine-residue acetyltransferase] S-acetyldihydrolipoyllysine => Acetyl-CoA + Enzyme N6-(dihydrolipoyl)lysine. Reaction R02569. No gene is listed for this step.
Alternative to steps 1-3: Pyruvate => Acetyl-CoA. Pyruvate + CoA + NAD+ <=> Acetyl-CoA + CO2 + NADH + H+ (R00209, EC 1.2.1.104). Catalysed by dihydrolipoyl dehydrogenase: lpdA (QP022_06035). Alternatively: 2 Reduced ferredoxin + Acetyl-CoA + CO2 + 2 H+ <=> 2 Oxidized ferredoxin + Pyruvate + CoA (R01196, EC 1.2.7.1, 1.2.7.11). Catalysed by 2-oxoglutarate/2-oxoacid ferredoxin oxidoreductase subunit alpha: QP022_03410, QP022_05505; 2-oxoglutarate/2-oxoacid ferredoxin oxidoreductase subunit beta: QP022_03405, QP022_05510; pyruvate-ferredoxin/flavodoxin oxidoreductase: nifJ (QP022_08210). Alternatively: Pyruvate + CoA + Oxidized flavodoxin <=> Acetyl-CoA + CO2 + Reduced flavodoxin (R10866, EC 1.2.8.1). Catalysed by pyruvate-ferredoxin/flavodoxin oxidoreductase: nifJ.
(4) Enzyme N6-(dihydrolipoyl)lysine => Enzyme N6-(lipoyl)lysine. Enzyme N6-(dihydrolipoyl)lysine + NAD+ <=> Enzyme N6-(lipoyl)lysine + NADH + H+ (R07618, EC 1.8.1.4). Catalysed by dihydrolipoyl dehydrogenase: lpdA.

## Citrate cycle, first carbon oxidation, oxaloacetate => 2-oxoglutarate (module M00010, partly present)
(1) Oxaloacetate + Acetyl-CoA => Citrate. Reaction R00351. No gene is listed for this step.
(2) Citrate => Isocitrate. Citrate <=> cis-Aconitate + H2O (R01325, EC 4.2.1.3). Catalysed by aconitate hydratase: QP022_01160. Then: Isocitrate <=> cis-Aconitate + H2O (R01900, EC 4.2.1.3). Catalysed by aconitate hydratase: QP022_01160. Alternatively: Citrate <=> Isocitrate (R01324, EC 4.2.1.3). Catalysed by aconitate hydratase: QP022_01160.
(3) Isocitrate => 2-Oxoglutarate. Isocitrate + NADP+ <=> Oxalosuccinate + NADPH + H+ (R01899, EC 1.1.1.42). Catalysed by isocitrate dehydrogenase: QP022_01165. Then: Oxalosuccinate <=> 2-Oxoglutarate + CO2 (R00268, EC 1.1.1.42). Catalysed by isocitrate dehydrogenase: QP022_01165. Alternatively: Isocitrate + NADP+ <=> 2-Oxoglutarate + CO2 + NADPH + H+ (R00267, EC 1.1.1.42). Catalysed by isocitrate dehydrogenase: QP022_01165.

## Further reactions
3-Methyl-2-oxobutanoic acid <=> L-Valine. L-Valine + 2-Oxoglutarate <=> 3-Methyl-2-oxobutanoic acid + L-Glutamate (R01214, EC 2.6.1.42). Catalysed by branched-chain amino acid aminotransferase: QP022_04590.
(S)-3-Methyl-2-oxopentanoic acid <=> L-Isoleucine. L-Isoleucine + 2-Oxoglutarate <=> (S)-3-Methyl-2-oxopentanoic acid + L-Glutamate (R02199, EC 2.6.1.42). Catalysed by branched-chain amino acid aminotransferase: QP022_04590.
L-Aspartate => 4-Phospho-L-aspartate. ATP + L-Aspartate <=> ADP + 4-Phospho-L-aspartate (R00480, EC 2.7.2.4). Catalysed by aspartate kinase: QP022_07130.
4-Phospho-L-aspartate => L-Aspartate 4-semialdehyde. L-Aspartate 4-semialdehyde + Orthophosphate + NADP+ <=> 4-Phospho-L-aspartate + NADPH + H+ (R02291, EC 1.2.1.11). Catalysed by aspartate-semialdehyde dehydrogenase: QP022_03995.
Links 2-Oxoglutarate + L-Phenylalanine and L-Glutamate + Phenylpyruvate. L-Phenylalanine + 2-Oxoglutarate <=> Phenylpyruvate + L-Glutamate (R00694, EC 2.6.1.1). Catalysed by aspartate aminotransferase: QP022_00210.
Links 2-Oxoglutarate + L-Tyrosine and L-Glutamate + 3-(4-Hydroxyphenyl)pyruvate. L-Tyrosine + 2-Oxoglutarate <=> 3-(4-Hydroxyphenyl)pyruvate + L-Glutamate (R00734, EC 2.6.1.1). Catalysed by aspartate aminotransferase: QP022_00210.
2-Oxoglutarate => Succinyl-CoA. 2 Reduced ferredoxin + Succinyl-CoA + CO2 + 2 H+ <=> 2 Oxidized ferredoxin + 2-Oxoglutarate + CoA (R01197, EC 1.2.7.11, 1.2.7.3). Catalysed by 2-oxoglutarate/2-oxoacid ferredoxin oxidoreductase subunit alpha: QP022_03410, QP022_05505; 2-oxoglutarate/2-oxoacid ferredoxin oxidoreductase subunit beta: QP022_03405, QP022_05510; 2-oxoglutarate ferredoxin oxidoreductase subunit delta: QP022_05500; 2-oxoglutarate ferredoxin oxidoreductase subunit gamma: QP022_05515.
2-Oxoglutarate => Succinyl-CoA. 2-Oxoglutarate + CoA + NAD+ <=> Succinyl-CoA + CO2 + NADH + H+ (R08549, EC 1.2.1.105). Catalysed by dihydrolipoyl dehydrogenase: lpdA.
2-Oxoadipate => Glutaryl-CoA. 2-Oxoadipate + CoA + NAD+ <=> Glutaryl-CoA + CO2 + NADH + H+ (R01933, EC 1.2.1.-). Catalysed by dihydrolipoyl dehydrogenase: lpdA.
3-Methyl-2-oxobutanoic acid => 2-Methylpropanoyl-CoA. 3-Methyl-2-oxobutanoic acid + CoA + NAD+ <=> 2-Methylpropanoyl-CoA + CO2 + NADH + H+ (R01210, EC 1.2.1.25). Catalysed by dihydrolipoyl dehydrogenase: lpdA.
2-Oxobutanoate <=> (S)-2-Aminobutanoate. (S)-2-Aminobutanoate + 2-Oxoglutarate <=> 2-Oxobutanoate + L-Glutamate (R10991, EC 2.6.1.42). Catalysed by branched-chain amino acid aminotransferase: QP022_04590.
(S)-3-Methyl-2-oxopentanoic acid => (S)-2-Methylbutanoyl-CoA. (S)-3-Methyl-2-oxopentanoic acid + CoA + NAD+ <=> (S)-2-Methylbutanoyl-CoA + CO2 + NADH + H+ (R03171, EC 1.2.1.25). Catalysed by dihydrolipoyl dehydrogenase: lpdA.
Oxaloacetate <=> L-Aspartate. L-Aspartate + 2-Oxoglutarate <=> Oxaloacetate + L-Glutamate (R00355, EC 2.6.1.1). Catalysed by aspartate aminotransferase: QP022_00210.
4-Methyl-2-oxopentanoate <=> L-Leucine. L-Leucine + 2-Oxoglutarate <=> 4-Methyl-2-oxopentanoate + L-Glutamate (R01090, EC 2.6.1.42). Catalysed by branched-chain amino acid aminotransferase: QP022_04590.
4-Methyl-2-oxopentanoate => 3-Methylbutanoyl-CoA. 4-Methyl-2-oxopentanoate + CoA + NAD+ <=> 3-Methylbutanoyl-CoA + CO2 + NADH + H+ (R01651, EC 1.2.1.25). Catalysed by dihydrolipoyl dehydrogenase: lpdA.
Links 2-Oxo-5-methylthiopentanoic acid and Homomethionine. 2-Oxo-5-methylthiopentanoic acid + L-Amino acid <=> Homomethionine + 2-Oxo acid (R08622, EC 2.6.1.-). Catalysed by branched-chain amino acid aminotransferase: QP022_04590.
Links 2-Oxo-6-methylthiohexanoic acid and Dihomomethionine. 2-Oxo-6-methylthiohexanoic acid + L-Amino acid <=> Dihomomethionine + 2-Oxo acid (R08626, EC 2.6.1.-). Catalysed by branched-chain amino acid aminotransferase: QP022_04590.

## Modules complete in this genome
Citrate cycle, second carbon oxidation, 2-oxoglutarate => oxaloacetate (M00011)
Pyruvate oxidation, pyruvate => acetyl-CoA (M00307)
